AGORA2 Streptococcus infantis SK1076, a genome-scale metabolic model of Streptococcus infantis SK1076: subsystems with one or two reactions

Benzoate degradation
1. 4-oxalocrotonate tautomerase, EC 5.3.2.6
   2-Hydroxymuconate <-> 4-Oxalocrotonate  (cytosol)
   Genes: HMPREF9967_RS03175
2. 4-carboxymuconolactone decarboxylase, EC 4.1.1.44
   2-Carboxy-2,5-dihydro-5-oxofuran-2-acetate + proton -> 5-Oxo-4,5-dihydrofuran-2-acetate + Carbon dioxide  (cytosol)
   Genes: WP_006149820.1

Carbon fixation pathways in prokaryotes
1. 3-Hydroxypropionyl-CoA hydro-lyase
   3-hydroxypropanoyl-CoA(4-) <-> Water + acryloyl-CoA(4-)  (cytosol)
   Genes: WP_006150212.1

Steroid metabolism
1. Acetyl-CoA:cortisol O-acetyltransferase
   Acetyl-CoA + cortisol <-> Coenzyme A + Hydrocortisone acetate  (cytosol)
   Genes: WP_006149876.1

Biotin metabolism
1. biotin-carboxyl-carrier-protein:carbon-dioxide ligase (ADP-forming)
   Holocarboxylase (biotin covalent bound to Lys residue of apoC) + ATP + Bicarbonate -> ADP + Carboxybiotin-carboxyl-carrier protein + proton + hydrogenphosphate  (cytosol)
   Genes: (HMPREF9967_RS05415 and HMPREF9967_RS05835 and HMPREF9967_RS05845 and unknown gene) or WP_006150904.1

Atrazine degradation
1. biuret amidohydrolase
   Biuret + Water <-> Allophanate + Ammonium  (cytosol)
   Genes: WP_025169966.1 or HMPREF9967_RS09950 or WP_006151109.1 or HMPREF9967_RS03770
2. Biuret amidohydrolase
   Biuret + Water + proton <-> Carbon dioxide + Ammonium + Urea  (cytosol)
   Genes: HMPREF9967_RS09950 or WP_025169966.1 or HMPREF9967_RS03770 or WP_006151109.1

C5-branched dibasic acid metabolism
1. (3S)-citryl-CoA oxaloacetate-lyase (acetyl-CoA-forming)
   (3S)-Citryl-CoA <-> Acetyl-CoA + proton + Oxaloacetate  (cytosol)
   Genes: HMPREF9967_RS05100 or WP_006150295.1
2. methyloxaloacetate carboxy-lyase (2-oxobutanoate-forming)
   2-Oxobutanoate + Carbon dioxide <-> proton + Methyloxaloacetate  (cytosol)
   Genes: WP_006150389.1 or HMPREF9967_RS05580

Toluene degradation
1. 4-Carboxymethyl-4-methylbut-2-en-1,4-olide methylmutase
   4-Methylmuconolactone <-> 3-Methylmuconolactone  (cytosol)
   Genes: WP_006150912.1

Nucleotide sugar metabolism
1. CDP-3,6-dideoxy-D-glucose 2-epimerase
   CDP-3,6-dideoxy-D-glucose <-> CDP-3,6-dideoxy-D-mannose  (cytosol)
   Genes: HMPREF9967_RS03065 or WP_006149712.1
2. ATP:D-ribose-5-phosphate 1-phosphotransferase
   ATP + alpha-D-Ribose 5-phosphate <-> ADP + proton + D-Ribose 1,5-bisphosphate  (cytosol)
   Genes: WP_006149748.1 or HMPREF9967_RS03170

Glyoxylate and dicarboxylate metabolism
1. 3-Ethylmalate glyoxylate-lyase (CoA-butanoylating)
   3-Ethylmalate + Coenzyme A + proton <-> Butanoyl-CoA + glyoxylate + Water  (cytosol)
   Genes: WP_006151027.1
2. Phosphoglycolate Phosphatase, EC 3.1.3.18
   2-phosphonatoglycolate(3-) + Water -> glycolate + hydrogenphosphate  (cytosol)
   Genes: HMPREF9967_RS09750 or WP_006151062.1

tRNA Charging
1. Glutamyl-tRNA synthetase, EC 6.1.1.17
   ATP + L-glutamate + tRNA (Glu) -> AMP + L-Glutamyl-tRNA(Glu) + Diphosphate  (cytosol)
   Genes: HMPREF9967_RS06490

Geraniol degradation
1. geranial:NAD+ oxidoreductase
   Water + Nicotinamide adenine dinucleotide + trans-Citral <-> Geranic acid + 2 proton + Nicotinamide adenine dinucleotide - reduced  (cytosol)
   Genes: WP_006150470.1 or HMPREF9967_RS06860
2. 3-hydroxy-3-(4-methylpent-3-en-1-yl)glutaryl-CoA acetate-lyase
   3-Hydroxy-3-(4-methylpent-3-en-1-yl)glutaryl-CoA <-> 7-Methyl-3-oxo-6-octenoyl-CoA + Acetate  (cytosol)
   Genes: HMPREF9967_RS08520 or WP_006150865.1

Glycosphingolipid metabolism
1. Beta-Galactosidase, EC 3.2.1.23
   gibberellin A1(1-) + Water -> GA2 + D-Galactose  (cytosol)
   Genes: WP_006149587.1 or HMPREF9967_RS02830

Biosynthesis of siderophore group nonribosomal peptides
1. isochorismatase, EC 3.3.2.1
   Water + Isochorismate -> 2,3-Dihydro-2,3-dihydroxybenzoate + Pyruvate  (cytosol)
   Genes: WP_006150133.1

Lipopolysaccharide biosynthesis
1. 3-deoxy-manno-octulosonate cytidylyltransferase, EC 2.7.7.38
   CTP + 3-Deoxy-D-manno-2-octulosonate -> CMP-3-deoxy-D-manno-octulosonate + Diphosphate  (cytosol)
   Genes: HMPREF9967_RS11000 or WP_006151336.1

Taurine and hypotaurine metabolism
1. 3-Sulfoalanine Carboxy-Lyase, EC 4.1.1.15, 4.1.1.29
   L-cysteate(1-) + proton -> Carbon dioxide + Taurine  (cytosol)
   Genes: HMPREF9967_RS07985 or WP_006150672.1
2. Hypotaurine:NAD+ Oxidoreductase
   Water + Hypotaurine + Nicotinamide adenine dinucleotide <-> proton + Nicotinamide adenine dinucleotide - reduced + Taurine  (cytosol)
   Genes: WP_006151185.1

Ascorbate and aldarate metabolism
1. L-Gulono-1,4-lactone lactonohydrolase
   L-gulono-1,4-lactone + Water <-> L-gulonate + proton  (cytosol)
   Genes: WP_006150544.1

Histone phosphorylation
1. [Protein]-L-serine epimerase
   Protein serine <-> [Protein]-D-serine  (cytosol)
   Genes: HMPREF9967_RS06295 or WP_006150291.1
2. ATP:protein-L-histidine N(pi)-phosphotransferase
   ATP + Protein histidine -> ADP + proton + Protein N-pros-phosphohistidine  (cytosol)
   Genes: HMPREF9967_RS05420 or WP_006150124.1

Limonene and pinene degradation
1. cis-2-Methyl-5-isopropylhexa-2,5-dienal dehydrogenase
   cis-2-Methyl-5-isopropylhexa-2,5-dienal + Water + Nicotinamide adenine dinucleotide <-> cis-2-Methyl-5-isopropylhexa-2,5-dienoic acid + 2 proton + Nicotinamide adenine dinucleotide - reduced  (cytosol)
   Genes: WP_006150470.1 or HMPREF9967_RS06860
2. trans-2-Methyl-5-isopropylhexa-2,5-dienal dehydrogenase
   Water + Nicotinamide adenine dinucleotide + trans-2-Methyl-5-isopropylhexa-2,5-dienal <-> 2 proton + Nicotinamide adenine dinucleotide - reduced + trans-2-Methyl-5-isopropylhexa-2,5-dienoic acid  (cytosol)
   Genes: HMPREF9967_RS06860 or WP_006150470.1

Primary amine metabolism
1. N-Methyl-2-oxoglutaramate methylamidohydrolase
   Water + N-Methyl-2-oxoglutaramate <-> 2-Oxoglutarate + methylammonium  (cytosol)
   Genes: WP_006150907.1

Unassigned
1. Oxaloacetate Decarboxylase, EC 1.1.1.38, 1.1.1.40, 4.1.1.-, 4.1.1.3
   proton + Oxaloacetate -> Carbon dioxide + Pyruvate  (cytosol)
   Genes: WP_006150389.1 or HMPREF9967_RS05580
2. ATP:(R)-Glycerate 3-Phosphotransferase Ec:2.7.1.31
   ATP + D-glycerate -> 3-Phospho-D-glycerate + ADP + proton  (cytosol)
   Genes: HMPREF9967_RS10055 or WP_006151176.1 or HMPREF9967_RS05995

Cyanoamino acid metabolism
1. (Z)-phenylacetaldehyde-oxime hydro-lyase
   (Z)-Phenylacetaldehyde oxime <-> Benzyl cyanide + Water  (cytosol)
   Genes: HMPREF9967_RS08575 or WP_006150872.1

Oxidative phosphorylation
1. Inorganic Diphosphatase, EC 3.6.1.1
   Water + Diphosphate -> proton + 2 hydrogenphosphate  (cytosol)
   Genes: WP_006150313.1 or HMPREF9967_RS04845

Lipoate metabolism
1. RE1944, EC 2.3.1.65
   ATP + Lipoate <-> lipoyl-AMP(1-) + Diphosphate  (cytosol)
   Genes: HMPREF9967_RS07805

Isoquinoline alkaloid biosynthesis
1. (R)-reticuline:NADP+ oxidoreductase
   1,2-Dehydroreticulinium + Nicotinamide adenine dinucleotide phosphate - reduced <-> Nicotinamide adenine dinucleotide phosphate + (R)-Reticuline  (cytosol)
   Genes: WP_006151362.1

Selenoamino acid metabolism
1. Se-Adenosylselenohomocysteine Hydrolase, EC 3.3.1.1
   Water + Se-Adenosylselenohomocysteine -> Adenosine + Selenohomocysteine  (cytosol)
   Genes: WP_006150133.1

ROS detoxification
1. Superoxide Dismutase, EC 1.15.1.1
   2 proton + 2 superoxide -> Hydrogen peroxide + O2  (cytosol)
   Genes: HMPREF9967_RS08105
2. hydrogen peroxide reductase (thioredoxin), EC 1.11.1.7
   Hydrogen peroxide + Reduced thioredoxin -> 2 Water + Oxidized thioredoxin  (cytosol)
   Genes: HMPREF9967_RS08670

Others
1. triphosphoribosyl-dephospho-CoA synthase
   ATP + Dephospho-CoA + proton <-> Adenine + 2-(5-triphosphoribosyl)-3-dephospho-CoA  (cytosol)
   Genes: HMPREF9967_RS08405 or WP_006150334.1 or HMPREF9967_RS04930 or WP_006150236.1
2. Peptide-methionine thioredoxin-disulfide S-oxidoreductase
   Water + Peptide-L-methionine + Oxidized thioredoxin <-> Peptide-L-methionine (R)-S-oxide + Reduced thioredoxin  (cytosol)
   Genes: HMPREF9967_RS05105 or HMPREF9967_RS03790

CoA catabolism
1. ATP:Pantothenate 4-Phosphotransferase, EC 2.7.1.33
   N-[(R)-pantothenoyl]-L-cysteinate + ATP <-> N-((R)-4-Phosphopantothenoyl)-L-cysteine + ADP + proton  (cytosol)
   Genes: HMPREF9967_RS10500

Bile acid synthesis
1. Alcohol Dehydrogenase Bile Acid Biosynthesis
   Nicotinamide adenine dinucleotide + 5beta-cholestane-3alpha,7alpha,26-triol <-> proton + Nicotinamide adenine dinucleotide - reduced + 3alpha,7alpha-dihydroxy-5beta-cholestan-26-al  (cytosol)
   Genes: HMPREF9967_RS03470